One subsystem of AGORA2 Campylobacter jejuni subsp jejuni ICDCCJ07002, a genome-scale metabolic model of Campylobacter jejuni subsp jejuni ICDCCJ07002, version 2.01: 11 reactions and 9 genes.

1. 3,4-Dihydroxy-2-butanone-4-phosphate synthase, EC 4.1.99.12
   D-ribulose 5-phosphate(2-) => 3,4-dihydroxy-2-butanone 4-phosphate + Formate + H+  (cytosol)
   Genes: 1295394.3.1579_6.peg

2. riboflavin synthase, EC 2.5.1.9
   4-(1-D-Ribitylamino)-5-aminouracil + 3,4-dihydroxy-2-butanone 4-phosphate => 6,7-Dimethyl-8-(1-D-ribityl)lumazine + 2 H2O + phosphate  (cytosol)
   Genes: 1295394.3.1309_8.peg

3. riboflavin synthase, EC 2.5.1.9
   2 6,7-Dimethyl-8-(1-D-ribityl)lumazine => 4-(1-D-Ribitylamino)-5-aminouracil + Riboflavin  (cytosol)
   Genes: 1295394.3.459_10.peg

4. Riboflavin Kinase, EC 2.7.1.26
   ATP + Riboflavin => ADP + FMN + H+  (cytosol)
   Genes: 1295394.3.1562_17_19.peg

5. FMN Adenylyltransferase, EC 2.7.7.2
   ATP + FMN + H+ => FAD + Diphosphate  (cytosol)
   Genes: 1295394.3.1562_17_19.peg

6. diaminohydroxyphosphoribosylaminopryrimidine deaminase (25drapp), EC 3.5.4.26
   2,5-Diamino-6-(ribosylamino)-4-(3H)-pyrimidinone 5-phosphate + H2O + H+ => 5-Amino-6-(5-phosphoribosylamino)uracil + Ammonium  (cytosol)
   Genes: 1295394.3.843_2_5.peg

7. 5-amino-6-(5-phosphoribosylamino)uracil reductase, EC 1.1.1.193
   5-Amino-6-(5-phosphoribosylamino)uracil + H+ + NADPH => 5-Amino-6-(5-phosphoribitylamino)uracil + NADP+  (cytosol)
   Genes: 1295394.3.843_2_5.peg

8. pyrimidine phosphatase, EC 3.1.3.-
   5-Amino-6-(5-phosphoribitylamino)uracil + H2O => 4-(1-D-Ribitylamino)-5-aminouracil + phosphate  (cytosol)

9. GTP cyclohydrolase II, EC 3.5.4.25
   GTP + 3 H2O => 2,5-Diamino-6-hydroxy-4-(5-phosphoribosylamino)-pyrimidine + Formate + 2 H+ + Diphosphate  (cytosol)
   Genes: 1295394.3."1579_6.peg or 1295394.3.240".peg

10. diaminohydroxyphosphoribosylaminopyrimidine deaminase, EC 3.5.4.26
   2,5-Diamino-6-hydroxy-4-(5-phosphoribosylamino)-pyrimidine + H2O + H+ => 5-Amino-6-(5-phosphoribosylamino)uracil + Ammonium  (cytosol)
   Genes: H840_RS03450 and H840_RS03450

11. GTP diphosphokinase, EC 2.7.6.5
   ATP + GTP => AMP + Guanosine 3-diphosphate 5-triphosphate + H+  (cytosol)
   Genes: H840_RS04670

Subsystem: Vitamin B2 metabolism